Vitamin B6 metabolism in Neisseria meningitidis serogroup A / serotype 4A (strain Z2491)
Subsystem of Path2Models BMID000000141916, a genome-scale metabolic model of Neisseria meningitidis serogroup A / serotype 4A (strain Z2491). It holds 15 reactions and 8 genes.
The model assigns no subsystems; reactions are grouped by the KEGG pathway of their KEGG reaction, so a group may be only a fragment of its pathway. Arrows are two-way because the pipeline did not curate directions.

1. Pyridoxamine-5'-phosphate:oxygen oxidoreductase (deaminating) (MNXR4532_i), EC 1.4.3.5
   H2O + pyridoxamine 5'-phosphate(1-) + dioxygen ⇌ NH4(+) + pyridoxal 5'-phosphate + hydrogen peroxide  (intracellular)
   Genes: NMA1572 or MetaCyc_GI3Q_1431_MONOMER

2. Pyridoxamine:oxygen oxidoreductase (deaminating) (MNXR14875_i), EC 1.4.3.5
   H2O + dioxygen + pyridoxaminium(1+) ⇌ NH4(+) + hydrogen peroxide + pyridoxal  (intracellular)
   Genes: NMA1572

3. Pyridoxine:oxygen oxidoreductase (deaminating) (MNXR4540_i), EC 1.1.3.12, 1.4.3.5
   dioxygen + pyridoxine ⇌ hydrogen peroxide + pyridoxal  (intracellular)
   Genes: NMA1572

4. Pyridoxine:NADP+ 4-oxidoreductase (MNXR6914_i), EC 1.1.1.65
   H(+) + pyridoxal + NADPH ⇌ pyridoxine + NADP(+)  (intracellular)
   Genes: NMA1572

5. ATP:pyridoxine 5'-phosphotransferase (MNXR4539_i), EC 2.7.1.-, 2.7.1.35
   H(+) + pyridoxine 5'-phosphate(2-) + ADP ⇌ ATP + pyridoxine  (intracellular)

6. ATP:pyridoxal 5'-phosphotransferase (MNXR4538_i), EC 2.7.1.35
   H(+) + pyridoxal 5'-phosphate + ADP ⇌ ATP + pyridoxal  (intracellular)

7. Pyridoxine 5-phosphate:oxygen oxidoreductase (MNXR4138_i), EC 1.4.3.5
   dioxygen + pyridoxine 5'-phosphate(2-) ⇌ pyridoxal 5'-phosphate + hydrogen peroxide  (intracellular)
   Genes: NMA1572 or MetaCyc_GI3Q_1431_MONOMER

8. pyridoxine 5'-phosphate synthase (MNXR8716_i), EC 2.6.99.2
   H(+) + 2 H2O + pyridoxine 5'-phosphate(2-) + phosphate ⇌ 3-ammonio-2-oxopropyl phosphate(1-) + 1-deoxy-D-xylulose 5-phosphate(2-)  (intracellular)
   Genes: NMA2037 or MetaCyc_GI3Q_1874_MONOMER

9. R07406 (MNXR60406_i), EC 1.1.1.262
   2 H(+) + (2S)-2-amino-3-oxo-4-(phosphonatooxy)butanoate ⇌ 3-ammonio-2-oxopropyl phosphate(1-) + CO(2)  (intracellular)

10. ATP:pyridoxal 5'-phosphotransferase (MNXR4534_i), EC 2.7.1.35
   H(+) + pyridoxamine 5'-phosphate(1-) + ADP ⇌ ATP + pyridoxaminium(1+)  (intracellular)

11. O-Phospho-4-hydroxy-L-threonine phospho-lyase (adding water) (MNXR239_i), EC 4.2.3.1
   H2O + 4-(phosphonooxy)-L-threonine ⇌ 4-hydroxy-L-threonine + phosphate  (intracellular)
   Genes: NMA1440

12. NAD-dependent threonine 4-phosphate dehydrogenase (MNXR56517_i), EC 1.1.1.262
   2 H(+) + NADH(2-) + (2S)-2-amino-3-oxo-4-(phosphonatooxy)butanoate ⇌ 4-(phosphonooxy)-L-threonine + NAD(+)  (intracellular)
   Genes: NMA0072

13. D-erythrose 4-phosphate:NAD+ oxidoreductase (MNXR1822_i), EC 1.2.1.72
   H2O + D-erythrose 4-phosphate(2-) + NAD(+) ⇌ 2 H(+) + NADH(2-) + 4-O-phosphonato-D-erythronate(3-)  (intracellular)

14. 4-phospho-D-erythronate:NAD+ 2-oxidoreductase (MNXR4160_i), EC 1.1.1.290
   H(+) + NADH(2-) + (R)-3-hydroxy-2-oxo-4-(phosphonatoooxy)butanoate ⇌ 4-O-phosphonato-D-erythronate(3-) + NAD(+)  (intracellular)

15. O-Phospho-4-hydroxy-L-threonine:2-oxoglutarate aminotransferase (MNXR32039_i), EC 2.6.1.52
   2-oxoglutarate + 4-(phosphonooxy)-L-threonine ⇌ (R)-3-hydroxy-2-oxo-4-(phosphonatoooxy)butanoate + L-glutamate  (intracellular)
   Genes: NMA1894 or MetaCyc_GI3Q_1736_MONOMER

Genes: NMA1572, MetaCyc_GI3Q_1431_MONOMER, NMA1440, NMA0072, NMA1894, MetaCyc_GI3Q_1736_MONOMER, NMA2037, MetaCyc_GI3Q_1874_MONOMER